One subsystem of Path2Models BMID000000142193, a genome-scale metabolic model of Streptococcus pneumoniae SPN994039: 62 reactions and 45 genes.
The model assigns no subsystems; reactions are grouped by the KEGG pathway of their KEGG reaction, so a group may be only a fragment of its pathway. Arrows are two-way because the pipeline did not curate directions.

1. ATP:UMP phosphotransferase, EC 2.7.4.14, 2.7.4.22, 2.7.4.25, 2.7.4.4
   UDP + ADP <=> ATP + UMP(2-)  (intracellular)
   Genes: SPN994039_08360 or SPN994039_13950

2. UMP:diphosphate phospho-alpha-D-ribosyltransferase, EC 2.4.2.9
   uracil + 5-phosphoribosyl diphosphate <=> diphosphate(3-) + UMP(2-)  (intracellular)
   Genes: SPN994039_06660 or SPN994039_11330

3. Orotidine-5'-phosphate:diphosphate phospho-alpha-D-ribosyl-transferase, EC 2.4.2.10
   orotate + 5-phosphoribosyl diphosphate <=> diphosphate(3-) + orotidine 5'-phosphate(3-)  (intracellular)
   Genes: SPN994039_06260

4. orotidine-5'-phosphate carboxy-lyase (UMP-forming), EC 4.1.1.23
   H(+) + orotidine 5'-phosphate(3-) <=> CO(2) + UMP(2-)  (intracellular)
   Genes: SPN994039_06250

5. ATP:uridine 5'-phosphotransferase, EC 2.7.1.48
   H(+) + ADP + UMP(2-) <=> uridine + ATP  (intracellular)
   Genes: SPN994039_10730

6. UTP:uridine 5'-phosphotransferase, EC 2.7.1.48
   2 H(+) + UDP + UMP(2-) <=> UTP (3-) + uridine  (intracellular)
   Genes: SPN994039_10730

7. GTP:uridine 5'-phosphotransferase, EC 2.7.1.48
   H(+) + uridine + GTP <=> H(+) + GDP(2-) + UMP(2-)  (intracellular)
   Genes: SPN994039_10730

8. GTP:cytidine 5'-phosphotransferase, EC 2.7.1.-, 2.7.1.48
   H(+) + cytidine + GTP <=> H(+) + GDP(2-) + CMP  (intracellular)
   Genes: SPN994039_10730

9. ITP:uridine 5'-phosphotransferase, EC 2.7.1.48
   2 H(+) + UMP(2-) + IDP <=> uridine + ITP(3-)  (intracellular)
   Genes: SPN994039_10730

10. ITP:cytidine 5'-phosphotransferase, EC 2.7.1.48
   2 H(+) + CMP + IDP <=> cytidine + ITP(3-)  (intracellular)
   Genes: SPN994039_10730

11. ATP:cytidine 5'-phosphotransferase, EC 2.7.1.-, 2.7.1.48, 2.7.1.76
   H(+) + CMP + ADP <=> ATP + cytidine  (intracellular)
   Genes: SPN994039_10730

12. UTP:cytidine 5'-phosphotransferase, EC 2.7.1.48
   2 H(+) + UDP + CMP <=> UTP (3-) + cytidine  (intracellular)
   Genes: SPN994039_10730

13. dATP:cytidine 5'-phosphotransferase, EC 2.7.1.48
   H(+) + CMP + dADP <=> dATP + cytidine  (intracellular)
   Genes: SPN994039_10730

14. dGTP:cytidine 5'-phosphotransferase, EC 2.7.1.48
   2 H(+) + CMP + dGDP <=> cytidine + dGTP(3-)  (intracellular)
   Genes: SPN994039_10730

15. dTTP:cytidine 5'-phosphotransferase, EC 2.7.1.48
   2 H(+) + dTDP + CMP <=> cytidine + dTTP(3-)  (intracellular)
   Genes: SPN994039_10730

16. dCTP:cytidine 5'-phosphotransferase, EC 2.7.1.48
   2 H(+) + CMP + dCDP <=> cytidine + dCTP(3-)  (intracellular)
   Genes: SPN994039_10730

17. dUTP:cytidine 5'-phosphotransferase, EC 2.7.1.48
   2 H(+) + CMP + dUDP <=> cytidine + dUTP(3-)  (intracellular)
   Genes: SPN994039_10730

18. Cytidine aminohydrolase, EC 3.5.4.5
   H(+) + H2O + cytidine <=> NH4(+) + uridine  (intracellular)
   Genes: SPN994039_07460

19. UTP:ammonia ligase (ADP-forming), EC 6.3.4.2
   2 H(+) + CTP(3-) + ADP + phosphate <=> UTP (3-) + NH4(+) + ATP  (intracellular)
   Genes: SPN994039_04520

20. dCMP aminohydrolase, EC 3.5.4.12, 3.5.4.14
   H(+) + H2O + dCMP(2-) <=> NH4(+) + dUMP  (intracellular)
   Genes: SPN994039_06650

21. dUTP nucleotidohydrolase, EC 3.6.1.19, 3.6.1.23
   H2O + dUTP(3-) <=> H(+) + diphosphate(3-) + dUMP  (intracellular)
   Genes: SPN994039_00680 or SPN994039_16440

22. ATP:dUMP phosphotransferase, EC 2.7.4.14, 2.7.4.22, 2.7.4.25, 2.7.4.4, 2.7.4.9, 2.7.4.-
   dUDP + ADP <=> dUMP + ATP  (intracellular)
   Genes: SPN994039_08270

23. ATP:deoxyuridine 5'-phosphotransferase, EC 2.7.1.21, 2.7.1.76
   H(+) + dUMP + ADP <=> ATP + 2'-deoxyuridine  (intracellular)
   Genes: SPN994039_09070

24. Deoxycytidine aminohydrolase, EC 3.5.4.14, 3.5.4.5
   H(+) + H2O + 2'-deoxycytidine <=> NH4(+) + 2'-deoxyuridine  (intracellular)
   Genes: SPN994039_07460

25. deoxyuridine:orthophosphate 2-deoxy-D-ribosyltransferase, EC 2.4.2.1, 2.4.2.2, 2.4.2.23, 2.4.2.4
   2'-deoxyuridine + phosphate <=> uracil + 2-deoxy-alpha-D-ribose 1-phosphate(2-)  (intracellular)
   Genes: SPN994039_07360 or SPN994039_07380

26. 5,10-Methylenetetrahydrofolate:dUMP C-methyltransferase, EC 2.1.1.45
   (6R)-5,10-methylenetetrahydrofolate + dUMP <=> dTMP + dihydrofolate(2-)  (intracellular)
   Genes: SPN994039_06050

27. ATP:dTMP phosphotransferase, EC 2.7.4.12, 2.7.4.9
   dTDP + ADP <=> dTMP + ATP  (intracellular)
   Genes: SPN994039_08270

28. ATP:thymidine 5'-phosphotransferase, EC 2.7.1.21
   H(+) + dTMP + ADP <=> ATP + thymidine  (intracellular)
   Genes: SPN994039_09070

29. UTP:RNA uridylyltransferase, EC 2.7.7.48, 2.7.7.52, 2.7.7.6
   diphosphate(3-) + A 3'-phosphopolynucleotide <=> UTP (3-) + A 3'-phosphopolynucleotide  (intracellular)
   Genes: SPN994039_02520 or SPN994039_04510 or SPN994039_15160 or SPN994039_17140 or SPN994039_17150

30. polyribonucleotide:phosphate uridylyltransferase, EC 2.7.7.8
   UDP + A 3'-phosphopolynucleotide <=> A 3'-phosphopolynucleotide + phosphate  (intracellular)
   Genes: SPN994039_05310

31. CTP:RNA cytidylyltransferase (DNA-directed), EC 2.7.7.48, 2.7.7.6
   A 3'-phosphopolynucleotide + CTP(3-) <=> diphosphate(3-) + A 3'-phosphopolynucleotide  (intracellular)
   Genes: SPN994039_02520 or SPN994039_04510 or SPN994039_15160 or SPN994039_17140 or SPN994039_17150

32. polyribonucleotide:phosphate cytidylyltransferase, EC 2.7.7.8
   CDP + A 3'-phosphopolynucleotide <=> A 3'-phosphopolynucleotide + phosphate  (intracellular)
   Genes: SPN994039_05310

33. Deoxycytidine triphosphate:DNA deoxynucleotidyltransferase (DNA-directed), EC 2.7.7.7
   diphosphate(3-) + DNA <=> dCTP(3-) + DNA  (intracellular)
   Genes: SPN994039_00020 or SPN994039_00190 or SPN994039_00770 or SPN994039_02870 or SPN994039_06830 or SPN994039_07660 or SPN994039_07930 or SPN994039_08280 or SPN994039_08840

34. dCTP:uridine 5'-phosphotransferase, EC 2.7.1.48
   2 H(+) + dCDP + UMP(2-) <=> uridine + dCTP(3-)  (intracellular)
   Genes: SPN994039_10730

35. 2'-Deoxyuridine 5'-triphosphate:oxydized-thioredoxin 2'-oxidoreductase, EC 1.17.4.2
   thioredoxin + CTP(3-) <=> thioredoxin disulfide + H2O + dCTP(3-)  (intracellular)
   Genes: SPN994039_02210

36. ATP:dCDP phosphotransferase, EC 2.7.4.6
   H(+) + ATP + dCDP <=> dCTP(3-) + ADP  (intracellular)
   Genes: SPN994039_17130

37. 2'-Deoxyuridine 5'-diphosphate:oxidized-thioredoxin 2'-oxidoreductase, EC 1.17.4.1
   thioredoxin + UDP <=> thioredoxin disulfide + H2O + dUDP  (intracellular)
   Genes: SPN994039_10500 or SPN994039_10510

38. dUTP:uridine 5'-phosphotransferase, EC 2.7.1.48
   2 H(+) + dUDP + UMP(2-) <=> uridine + dUTP(3-)  (intracellular)
   Genes: SPN994039_10730

39. 2'-Deoxyuridine 5'-triphosphate:oxydized-thioredoxin 2'-oxidoreductase, EC 1.17.4.2
   thioredoxin disulfide + H2O + dUTP(3-) <=> UTP (3-) + thioredoxin  (intracellular)
   Genes: SPN994039_02210

40. NADPH:oxidized-thioredoxin oxidoreductase, EC 1.6.4.5, 1.8.1.9
   H(+) + thioredoxin disulfide + NADPH <=> thioredoxin + NADP(+)  (intracellular)
   Genes: SPN994039_12700 or SPN994039_13610

41. 2'-Deoxycytidine diphosphate:oxidized-thioredoxin 2'-oxidoreductase, EC 1.17.4.1
   thioredoxin + CDP <=> thioredoxin disulfide + H2O + dCDP  (intracellular)
   Genes: SPN994039_10500 or SPN994039_10510

42. ATP:dCMP phosphotransferase, EC 2.7.4.14, 2.7.4.25, 2.7.4.-
   dCDP + ADP <=> dCMP(2-) + ATP  (intracellular)
   Genes: SPN994039_13950

43. dCDP nucleotidohydrolase, EC 3.6.1.12, 3.6.1.15, 3.6.1.19, 3.6.1.6, 3.6.1.9
   H2O + dCDP <=> H(+) + dCMP(2-) + phosphate  (intracellular)
   Genes: SPN994039_13950

44. ATP:UDP phosphotransferase, EC 2.7.4.6
   H(+) + UDP + ATP <=> UTP (3-) + ADP  (intracellular)
   Genes: SPN994039_17130

45. UTP:L-glutamine amido-ligase (ADP-forming), EC 6.3.4.2
   2 H(+) + CTP(3-) + ADP + L-glutamate + phosphate <=> UTP (3-) + H2O + ATP + L-glutamine zwitterion  (intracellular)
   Genes: SPN994039_04520

46. hydrogen-carbonate:L-glutamine amido-ligase (ADP-forming, carbamate-phosphorylating), EC 6.3.5.5
   H2O + 2 ATP + L-glutamine zwitterion + bicarbonate <=> 2 H(+) + carbamoyl phosphate(2-) + 2 ADP + L-glutamate + phosphate  (intracellular)
   Genes: SPN994039_11300 or SPN994039_11310

47. carbamoyl-phosphate:L-aspartate carbamoyltransferase, EC 2.1.3.2
   H(+) + N-carbamoyl-L-aspartate(2-) + phosphate <=> carbamoyl phosphate(2-) + L-aspartate(1-)  (intracellular)
   Genes: SPN994039_11320

48. Uridine triphosphate pyrophosphohydrolase, EC 3.1.3.31, 3.1.4.1, 3.6.1.19, 3.6.1.23, 3.6.1.8, 3.6.1.9
   H(+) + diphosphate(3-) + UMP(2-) <=> UTP (3-) + H2O  (intracellular)
   Genes: SPN994039_16440

49. ATP:dUDP phosphotransferase, EC 2.7.4.6
   H(+) + ATP + dUDP <=> dUTP(3-) + ADP  (intracellular)
   Genes: SPN994039_17130

50. dATP:uridine 5'-phosphotransferase, EC 2.7.1.48
   H(+) + dADP + UMP(2-) <=> dATP + uridine  (intracellular)
   Genes: SPN994039_10730

51. dGTP:uridine 5'-phosphotransferase, EC 2.7.1.48
   2 H(+) + dGDP + UMP(2-) <=> uridine + dGTP(3-)  (intracellular)
   Genes: SPN994039_10730

52. dTTP:uridine 5'-phosphotransferase, EC 2.7.1.48
   2 H(+) + dTDP + UMP(2-) <=> uridine + dTTP(3-)  (intracellular)
   Genes: SPN994039_10730

53. deoxythymidine triphosphate:DNA deoxynucleotidyltransferase (DNA-directed), EC 2.7.7.7
   diphosphate(3-) + DNA <=> dTTP(3-) + DNA  (intracellular)
   Genes: SPN994039_00020 or SPN994039_00190 or SPN994039_00770 or SPN994039_02870 or SPN994039_06830 or SPN994039_07660 or SPN994039_07930 or SPN994039_08280 or SPN994039_08840

54. ATP:dTDP phosphotransferase, EC 2.7.4.6
   H(+) + dTDP + ATP <=> dTTP(3-) + ADP  (intracellular)
   Genes: SPN994039_17130

55. Cytidine:orthophosphate alpha-D-ribosyltransferase, EC 2.4.2.2
   cytidine + phosphate <=> alpha-D-ribose 1-phosphate(2-) + cytosine  (intracellular)
   Genes: SPN994039_07440

56. Cytidine ribohydrolase, EC 3.2.2.1, 3.2.2.3, 3.2.2.8
   H2O + cytidine <=> beta-D-ribose + cytosine  (intracellular)
   Genes: SPN994039_07440

57. (S)-dihydroorotate:fumarate oxidoreductase, EC 1.3.98.1
   orotate + succinate(2-) <=> (S)-dihydroorotate + fumarate(2-)  (intracellular)
   Genes: SPN994039_06820 or SPN994039_08540

58. (S)-dihydroorotate amidohydrolase, EC 3.5.2.3
   H2O + (S)-dihydroorotate <=> H(+) + N-carbamoyl-L-aspartate(2-)  (intracellular)
   Genes: SPN994039_10400

59. (S)-dihydroorotate:quinone oxidoreductase, EC 1.3.5.2
   orotate + a quinol <=> a quinone + (S)-dihydroorotate  (intracellular)
   Genes: SPN994039_06820 or SPN994039_08540

60. (S)-dihydroorotate:NAD+ oxidoreductase, EC 1.3.1.14, 1.3.3.2, 1.3.99.11
   H(+) + NADH(2-) + orotate <=> (S)-dihydroorotate + NAD(+)  (intracellular)
   Genes: SPN994039_06820 or SPN994039_08540

61. ATP:CDP phosphotransferase, EC 2.7.4.3, 2.7.4.6
   H(+) + CDP + ATP <=> CTP(3-) + ADP  (intracellular)
   Genes: SPN994039_17130

62. ATP:CMP phosphotransferase, EC 2.7.4.14, 2.7.4.25, 2.7.4.3
   CDP + ADP <=> ATP + CMP  (intracellular)
   Genes: SPN994039_13950

Subsystem: Pyrimidine metabolism